One subsystem of blankName (saracardoso/Metabolic_Models), a genome-scale metabolic model of Homo sapiens: 4034 reactions and 586 genes (part 2 of 21).

177. MAR06075
   glycolithocholate [extracellular] + HCO3- [cytosol] + S-glutathionyl-2-4-dinitrobenzene [cytosol] <=> glycolithocholate [cytosol] + HCO3- [extracellular] + S-glutathionyl-2-4-dinitrobenzene [extracellular]
   Genes: SLCO1A2 and SLCO1B3
   Evidence: PMID 11076394, 11076396, 14579113

178. MAR06081
   HCO3- [cytosol] + S-glutathionyl-2-4-dinitrobenzene [cytosol] + tauroursodeoxycholate [extracellular] <=> HCO3- [extracellular] + S-glutathionyl-2-4-dinitrobenzene [extracellular] + tauroursodeoxycholate [cytosol]
   Genes: SLCO1A2 and SLCO1B3
   Evidence: PMID 11076394, 11076396, 14579113

179. MAR06084
   glycoursodeoxycholate [extracellular] + HCO3- [cytosol] + S-glutathionyl-2-4-dinitrobenzene [cytosol] <=> glycoursodeoxycholate [cytosol] + HCO3- [extracellular] + S-glutathionyl-2-4-dinitrobenzene [extracellular]
   Genes: SLCO1A2 and SLCO1B3
   Evidence: PMID 11076394, 11076396, 14579113

180. MAR06088
   HCO3- [cytosol] + S-glutathionyl-ethacrynic acid [cytosol] + sulfoglycolithocholate [extracellular] <=> HCO3- [extracellular] + S-glutathionyl-ethacrynic acid [extracellular] + sulfoglycolithocholate [cytosol]
   Genes: SLCO1A2 and SLCO1B3
   Evidence: PMID 11076394, 11076396, 14579113

181. MAR06112
   HCO3- [cytosol] + S-glutathionyl-2-4-dinitrobenzene [cytosol] + thyroxine [extracellular] <=> HCO3- [extracellular] + S-glutathionyl-2-4-dinitrobenzene [extracellular] + thyroxine [cytosol]
   Genes: SLCO1A2 and SLCO1B3
   Evidence: PMID 14579113, 11076396

182. MAR06127
   HCO3- [cytosol] + leukotriene C4 [extracellular] + S-glutathionyl-2-4-dinitrobenzene [cytosol] <=> HCO3- [extracellular] + leukotriene C4 [cytosol] + S-glutathionyl-2-4-dinitrobenzene [extracellular]
   Genes: SLCO1B1
   Evidence: PMID 14579113, 11076396

183. MAR06142
   20-hydroxy-arachidonate [cytosol] + glutathionyl-leukotriene C4 [extracellular] + HCO3- [extracellular] => 20-hydroxy-arachidonate [extracellular] + glutathionyl-leukotriene C4 [cytosol] + HCO3- [cytosol]
   Genes: SLCO1B1
   Evidence: PMID 14579113, 11076396 Closed in the default model.

184. MAR01898
   glutathionyl-leukotriene C4 [cytosol] + HCO3- [cytosol] + noradrenaline [extracellular] => glutathionyl-leukotriene C4 [extracellular] + HCO3- [extracellular] + noradrenaline [cytosol]
   Genes: SLC7A9 or SLCO1A2 or SLCO1B3
   Evidence: PMID 14579113 Closed in the default model.

185. MAR06143
   20-hydroxy-arachidonate [cytosol] + HCO3- [extracellular] + S-glutathionyl-2-4-dinitrobenzene [extracellular] => 20-hydroxy-arachidonate [extracellular] + HCO3- [cytosol] + S-glutathionyl-2-4-dinitrobenzene [cytosol]
   Genes: SLCO1B1
   Evidence: PMID 14579113, 11076396 Closed in the default model.

186. MAR01878
   HCO3- [cytosol] + taurocholate [extracellular] => HCO3- [extracellular] + taurocholate [cytosol]
   Genes: SLCO1A2 or SLCO4A1 or SLCO1B3 or SLCO1B1

187. MAR06144
   20-hydroxy-arachidonate [cytosol] + HCO3- [extracellular] + S-glutathionyl-ethacrynic acid [extracellular] => 20-hydroxy-arachidonate [extracellular] + HCO3- [cytosol] + S-glutathionyl-ethacrynic acid [cytosol]
   Genes: SLCO1B1
   Evidence: PMID 14579113, 11076396 Closed in the default model.

188. MAR01899
   HCO3- [cytosol] + noradrenaline [extracellular] + S-glutathionyl-2-4-dinitrobenzene [cytosol] => HCO3- [extracellular] + noradrenaline [cytosol] + S-glutathionyl-2-4-dinitrobenzene [extracellular]
   Genes: SLC7A9 or SLCO1A2 or SLCO1B3
   Evidence: PMID 14579113 Closed in the default model.

189. MAR06159
   HCO3- [cytosol] + leukotriene F4 [extracellular] + S-glutathionyl-ethacrynic acid [cytosol] <=> HCO3- [extracellular] + leukotriene F4 [cytosol] + S-glutathionyl-ethacrynic acid [extracellular]
   Genes: SLCO1B1
   Evidence: PMID 14579113, 11076396

190. MAR06164
   HCO3- [cytosol] + prostaglandin A1 [extracellular] + S-glutathionyl-2-4-dinitrobenzene [cytosol] <=> HCO3- [extracellular] + prostaglandin A1 [cytosol] + S-glutathionyl-2-4-dinitrobenzene [extracellular]
   Genes: SLCO1B1
   Evidence: PMID 14579113, 11076396

191. MAR06173
   HCO3- [cytosol] + prostaglandin B2 [extracellular] + S-glutathionyl-2-4-dinitrobenzene [cytosol] <=> HCO3- [extracellular] + prostaglandin B2 [cytosol] + S-glutathionyl-2-4-dinitrobenzene [extracellular]
   Genes: SLCO1B1
   Evidence: PMID 14579113, 11076396

192. MAR06185
   HCO3- [cytosol] + prostaglandin D2 [extracellular] + S-glutathionyl-2-4-dinitrobenzene [cytosol] <=> HCO3- [extracellular] + prostaglandin D2 [cytosol] + S-glutathionyl-2-4-dinitrobenzene [extracellular]
   Genes: SLCO1B1
   Evidence: PMID 14579113, 11076396

193. MAR06201
   HCO3- [cytosol] + prostaglandin F2alpha [extracellular] + S-glutathionyl-ethacrynic acid [cytosol] <=> HCO3- [extracellular] + prostaglandin F2alpha [cytosol] + S-glutathionyl-ethacrynic acid [extracellular]
   Genes: SLCO1B1
   Evidence: PMID 14579113, 11076396

194. Transport of Phosphoenolpyruvate, EC 1.5.1.2
   HCO3- [extracellular] + PEP [cytosol] <=> HCO3- [cytosol] + PEP [extracellular]

195. MAR01900
   HCO3- [cytosol] + noradrenaline [extracellular] + S-glutathionyl-ethacrynic acid [cytosol] => HCO3- [extracellular] + noradrenaline [cytosol] + S-glutathionyl-ethacrynic acid [extracellular]
   Genes: SLC7A9 or SLCO1A2 or SLCO1B3
   Evidence: PMID 14579113 Closed in the default model.

196. Transport of Deoxycholate, Antiport with Bicarbonate
   3alpha,12alpha-dihydroxy-5beta-cholanate [cytosol] + HCO3- [extracellular] <=> HCO3- [cytosol] + 3alpha,12alpha-dihydroxy-5beta-cholanate [extracellular]
   Evidence: PMID 9334206

197. MAR01901
   glutathionyl-leukotriene C4 [cytosol] + HCO3- [cytosol] + serotonin [extracellular] => glutathionyl-leukotriene C4 [extracellular] + HCO3- [extracellular] + serotonin [cytosol]
   Genes: SLC7A9 or SLCO1A2 or SLCO1B3
   Evidence: PMID 14579113 Closed in the default model.

198. Transport of Taurodeoxycholate, Antiport with Bicarbonate
   HCO3- [extracellular] + taurodeoxycholate [cytosol] <=> HCO3- [cytosol] + taurodeoxycholate [extracellular]
   Evidence: PMID 9334206

199. MAR01902
   HCO3- [cytosol] + serotonin [extracellular] + S-glutathionyl-2-4-dinitrobenzene [cytosol] => HCO3- [extracellular] + serotonin [cytosol] + S-glutathionyl-2-4-dinitrobenzene [extracellular]
   Genes: SLC7A9 or SLCO1A2 or SLCO1B3
   Evidence: PMID 14579113 Closed in the default model.

200. Transport of 5Beta-Cholestane-3Alpha, 7Alpha, 12Alpha, 24S, 25-Pentol, Atiport with Bicarbonate
   HCO3- [extracellular] + 5beta-cholestane-3alpha,7alpha,12alpha,24s,25-pentol [cytosol] => HCO3- [cytosol] + 5beta-cholestane-3alpha,7alpha,12alpha,24s,25-pentol [extracellular]
   Evidence: PMID 9334206 Closed in the default model.

201. MAR01903
   HCO3- [cytosol] + serotonin [extracellular] + S-glutathionyl-ethacrynic acid [cytosol] => HCO3- [extracellular] + serotonin [cytosol] + S-glutathionyl-ethacrynic acid [extracellular]
   Genes: SLC7A9 or SLCO1A2 or SLCO1B3
   Evidence: PMID 14579113 Closed in the default model.

202. Malonate Transport, Antiport with Bicarbonate
   HCO3- [extracellular] + malonate [cytosol] => HCO3- [cytosol] + malonate [extracellular]
   Evidence: PMID 3627105 Closed in the default model.

203. MAR01904
   acetylcholine [extracellular] + glutathionyl-leukotriene C4 [cytosol] + HCO3- [cytosol] => acetylcholine [cytosol] + glutathionyl-leukotriene C4 [extracellular] + HCO3- [extracellular]
   Genes: SLC7A9 or SLCO1A2 or SLCO1B3
   Evidence: PMID 14579113 Closed in the default model.

204. MAR06245
   acetylcholine [cytosol] => acetylcholine [extracellular]
   Genes: SLC22A2 or SLC22A3 or SLC22A1
   Evidence: PMID 12883891 Closed in the default model.

205. MAR01905
   acetylcholine [extracellular] + HCO3- [cytosol] + S-glutathionyl-2-4-dinitrobenzene [cytosol] => acetylcholine [cytosol] + HCO3- [extracellular] + S-glutathionyl-2-4-dinitrobenzene [extracellular]
   Genes: SLC7A9 or SLCO1A2 or SLCO1B3
   Evidence: PMID 14579113 Closed in the default model.

206. MAR07681
   3 acetylcholine [cytosol] + 2 ATP [cytosol] + 2 H2O [cytosol] => 3 acetylcholine [extracellular] + 2 ADP [cytosol] + 2 H+ [cytosol] + 2 Pi [cytosol]
   Genes: SLC18A3 Closed in the default model.

207. MAR01906
   acetylcholine [extracellular] + HCO3- [cytosol] + S-glutathionyl-ethacrynic acid [cytosol] => acetylcholine [cytosol] + HCO3- [extracellular] + S-glutathionyl-ethacrynic acid [extracellular]
   Genes: SLC7A9 or SLCO1A2 or SLCO1B3
   Evidence: PMID 14579113 Closed in the default model.

208. MAR08363
   acetylcholine [cytosol] => acetylcholine [nucleus] Closed in the default model.

209. Acetylcholine Secretion via Secretory Vesicle (ATP Driven)
   acetylcholine [cytosol] + ATP [cytosol] + H2O [cytosol] => acetylcholine [extracellular] + ADP [cytosol] + H+ [cytosol] + Pi [cytosol]
   Genes: SLC18A3
   Evidence: PMID 12827358, 15383652 Closed in the default model.

210. MAR06216
   acetylcholine [extracellular] + GSH [cytosol] + HCO3- [cytosol] => acetylcholine [cytosol] + GSH [extracellular] + HCO3- [extracellular]
   Genes: SLCO1A2 and SLCO1B3
   Evidence: PMID 14579113 Closed in the default model.

211. Chenodeoxycholic acid 3-sulfate transport via bicarbonate countertransport
   HCO3- [cytosol] + sulfochenodeoxycholate [extracellular] <=> HCO3- [extracellular] + sulfochenodeoxycholate [cytosol]
   Genes: SLCO1B3 or SLCO1B1
   Evidence: PMID 19131563

212. Ursodeoxycholic acid 3-sulfate transport via bicarbonate countertransport
   HCO3- [cytosol] + Ursodeoxycholic acid 3-sulfate [extracellular] <=> HCO3- [extracellular] + Ursodeoxycholic acid 3-sulfate [cytosol]
   Genes: SLCO1B3 or SLCO1B1
   Evidence: PMID 19131563

213. Ursodeoxycholic acid transport via bicarbonate countertransport
   HCO3- [cytosol] + ursodeoxycholate [extracellular] <=> HCO3- [extracellular] + ursodeoxycholate [cytosol]
   Genes: SLCO1B3 or SLCO1B1 or SLC51A or SLC51B
   Evidence: PMID 25210150, 26579438

214. Transport of Bile Acid, Ursodeoxycholate, Active Transport
   ATP [cytosol] + H2O [cytosol] + ursodeoxycholate [cytosol] => ADP [cytosol] + H+ [cytosol] + Pi [cytosol] + ursodeoxycholate [extracellular]
   Genes: ABCC2 or ABCB11 or ABCC3 or ABCC4
   Evidence: PMID 19498215 Closed in the default model.

215. MAR06063
   GSH [cytosol] + HCO3- [cytosol] + ursodeoxycholate [extracellular] => GSH [extracellular] + HCO3- [extracellular] + ursodeoxycholate [cytosol]
   Genes: SLCO1A2 and SLCO1B3
   Evidence: PMID 11076394, 11076396, 14579113 Closed in the default model.

216. MAR06077
   glutathionyl-leukotriene C4 [cytosol] + HCO3- [cytosol] + ursodeoxycholate [extracellular] => glutathionyl-leukotriene C4 [extracellular] + HCO3- [extracellular] + ursodeoxycholate [cytosol]
   Genes: SLCO1A2 and SLCO1B3
   Evidence: PMID 11076394, 11076396, 14579113 Closed in the default model.

217. MAR06078
   HCO3- [cytosol] + S-glutathionyl-2-4-dinitrobenzene [cytosol] + ursodeoxycholate [extracellular] => HCO3- [extracellular] + S-glutathionyl-2-4-dinitrobenzene [extracellular] + ursodeoxycholate [cytosol]
   Genes: SLCO1A2 and SLCO1B3
   Evidence: PMID 11076394, 11076396, 14579113 Closed in the default model.

218. MAR06079
   HCO3- [cytosol] + S-glutathionyl-ethacrynic acid [cytosol] + ursodeoxycholate [extracellular] => HCO3- [extracellular] + S-glutathionyl-ethacrynic acid [extracellular] + ursodeoxycholate [cytosol]
   Genes: SLCO1A2 and SLCO1B3
   Evidence: PMID 11076394, 11076396, 14579113 Closed in the default model.

219. Ursodeoxycholic acid transport via sodium cotransport
   2 Na+ [extracellular] + ursodeoxycholate [extracellular] => 2 Na+ [cytosol] + ursodeoxycholate [cytosol]
   Genes: SLC10A1 or SLC10A2
   Evidence: PMID 25210150, 26579438 Closed in the default model.

220. Ursodeoxycholic acid 3-sulfate ABC bile acid transporter
   ATP [cytosol] + H2O [cytosol] + Ursodeoxycholic acid 3-sulfate [cytosol] => ADP [cytosol] + H+ [cytosol] + Pi [cytosol] + Ursodeoxycholic acid 3-sulfate [extracellular]
   Genes: ABCC2 or ABCC3 or ABCG2 or ABCC4
   Evidence: PMID 19131563, 25210150 Closed in the default model.

221. Transport of Bile Acid, Sulfochenodeoxycholate, Active Transport
   ATP [cytosol] + H2O [cytosol] + sulfochenodeoxycholate [cytosol] => ADP [cytosol] + H+ [cytosol] + Pi [cytosol] + sulfochenodeoxycholate [extracellular]
   Genes: ABCC2 or ABCC3 or ABCG2 or ABCC4
   Evidence: PMID 19498215 Closed in the default model.

222. MAR05439
   2 Na+ [extracellular] + sulfochenodeoxycholate [extracellular] => 2 Na+ [cytosol] + sulfochenodeoxycholate [cytosol]
   Genes: SLC10A1 or SLC10A2
   Evidence: PMID 11076396, 11819755, 17404808, 6384004 Closed in the default model.

223. MAR06092
   glutathionyl-leukotriene C4 [cytosol] + HCO3- [cytosol] + sulfochenodeoxycholate [extracellular] => glutathionyl-leukotriene C4 [extracellular] + HCO3- [extracellular] + sulfochenodeoxycholate [cytosol]
   Genes: SLCO1A2 and SLCO1B3
   Evidence: PMID 11076394, 11076396, 14579113 Closed in the default model.

224. MAR06093
   HCO3- [cytosol] + S-glutathionyl-2-4-dinitrobenzene [cytosol] + sulfochenodeoxycholate [extracellular] => HCO3- [extracellular] + S-glutathionyl-2-4-dinitrobenzene [extracellular] + sulfochenodeoxycholate [cytosol]
   Genes: SLCO1A2 and SLCO1B3
   Evidence: PMID 11076394, 11076396, 14579113 Closed in the default model.

225. MAR06094
   HCO3- [cytosol] + S-glutathionyl-ethacrynic acid [cytosol] + sulfochenodeoxycholate [extracellular] => HCO3- [extracellular] + S-glutathionyl-ethacrynic acid [extracellular] + sulfochenodeoxycholate [cytosol]
   Genes: SLCO1A2 and SLCO1B3
   Evidence: PMID 11076394, 11076396, 14579113 Closed in the default model.

226. MAR01907
   dopamine [extracellular] + glutathionyl-leukotriene C4 [cytosol] + HCO3- [cytosol] => dopamine [cytosol] + glutathionyl-leukotriene C4 [extracellular] + HCO3- [extracellular]
   Genes: SLC7A9 or SLCO1A2 or SLCO1B3
   Evidence: PMID 14579113 Closed in the default model.

227. MAR06732
   dopamine [cytosol] <=> dopamine [extracellular]
   Genes: SLC22A2 or SLC22A3 or SLC29A4 or SLC22A1
   Evidence: PMID 12883891

228. MAR01908
   dopamine [extracellular] + HCO3- [cytosol] + S-glutathionyl-2-4-dinitrobenzene [cytosol] => dopamine [cytosol] + HCO3- [extracellular] + S-glutathionyl-2-4-dinitrobenzene [extracellular]
   Genes: SLC7A9 or SLCO1A2 or SLCO1B3
   Evidence: PMID 14579113 Closed in the default model.

229. MAR07636
   2 ATP [cytosol] + 3 dopamine [cytosol] + 2 H2O [cytosol] => 2 ADP [cytosol] + 3 dopamine [extracellular] + 2 H+ [cytosol] + 2 Pi [cytosol]
   Genes: SLC18A1 or SLC18A2 Closed in the default model.

230. MAR01909
   dopamine [extracellular] + HCO3- [cytosol] + S-glutathionyl-ethacrynic acid [cytosol] => dopamine [cytosol] + HCO3- [extracellular] + S-glutathionyl-ethacrynic acid [extracellular]
   Genes: SLC7A9 or SLCO1A2 or SLCO1B3
   Evidence: PMID 14579113 Closed in the default model.

231. Secretion of Dopamine via Secretory Vesicle (ATP Driven), EC 2.1.1.6
   ATP [cytosol] + dopamine [cytosol] + H2O [cytosol] => ADP [cytosol] + dopamine [extracellular] + H+ [cytosol] + Pi [cytosol]
   Genes: SLC18A1 or SLC18A2
   Evidence: PMID 12827358, 15383652 Closed in the default model.

232. MAR06217
   dopamine [extracellular] + GSH [cytosol] + HCO3- [cytosol] => dopamine [cytosol] + GSH [extracellular] + HCO3- [extracellular]
   Genes: SLCO1A2 and SLCO1B3
   Evidence: PMID 14579113 Closed in the default model.

233. MAR06733
   dopamine [extracellular] + 2 Na+ [extracellular] => dopamine [cytosol] + 2 Na+ [cytosol]
   Genes: SLC6A2 or SLC6A3 Closed in the default model.

234. MAR09614
   dopamine [extracellular] + Na+ [extracellular] => dopamine [cytosol] + Na+ [cytosol]
   Genes: SLC6A3 Closed in the default model.

235. Dopa Transport by Ent4
   dopamine [extracellular] + H+ [extracellular] => dopamine [cytosol] + H+ [cytosol]
   Genes: SLC29A4 Closed in the default model.

236. MAR04433
   glutathionyl-leukotriene C4 [cytosol] + HCO3- [cytosol] + histamine [extracellular] => glutathionyl-leukotriene C4 [extracellular] + HCO3- [extracellular] + histamine [cytosol]
   Genes: SLCO1A2 and SLCO1B3
   Evidence: PMID 14579113 Closed in the default model.

237. MAR04999
   histamine [cytosol] <=> histamine [extracellular]
   Genes: SLC22A2 or SLC22A3 or SLC22A1
   Evidence: PMID 12883891

238. MAR04434
   HCO3- [cytosol] + histamine [extracellular] + S-glutathionyl-2-4-dinitrobenzene [cytosol] => HCO3- [extracellular] + histamine [cytosol] + S-glutathionyl-2-4-dinitrobenzene [extracellular]
   Genes: SLCO1A2 and SLCO1B3
   Evidence: PMID 14579113 Closed in the default model.

239. MAR07633
   2 ATP [cytosol] + 2 H2O [cytosol] + 3 histamine [cytosol] => 2 ADP [cytosol] + 2 H+ [cytosol] + 3 histamine [extracellular] + 2 Pi [cytosol]
   Genes: SLC18A1 or SLC18A2 Closed in the default model.

240. MAR04435
   HCO3- [cytosol] + histamine [extracellular] + S-glutathionyl-ethacrynic acid [cytosol] => HCO3- [extracellular] + histamine [cytosol] + S-glutathionyl-ethacrynic acid [extracellular]
   Genes: SLCO1A2 and SLCO1B3
   Evidence: PMID 14579113 Closed in the default model.

241. Histamine Secretion via Secretory Vesicle (ATP Driven), EC 2.7.1.1
   ATP [cytosol] + H2O [cytosol] + histamine [cytosol] => ADP [cytosol] + H+ [cytosol] + histamine [extracellular] + Pi [cytosol]
   Genes: SLC18A1 or SLC18A2
   Evidence: PMID 12827358, 15383652 Closed in the default model.

242. MAR04436
   GSH [cytosol] + HCO3- [cytosol] + histamine [extracellular] => GSH [extracellular] + HCO3- [extracellular] + histamine [cytosol]
   Genes: SLCO1A2 and SLCO1B3
   Evidence: PMID 14579113 Closed in the default model.

243. S-Adenosyl-L-Methionine:Histamine N-Tele-Methyltransferase, Extracellular
   histamine + SAM => H+ + SAH + N-methylhistamine  (extracellular)
   Genes: HNMT
   Evidence: PMID 12358773

244. Facilitated Diffusion Through Uniport Oct1 into Extracellular Space, EC 3.6.3.44
   N-methylhistamine [cytosol] <=> N-methylhistamine [extracellular]
   Genes: SLC22A3
   Evidence: PMID 12883891, 16648665

245. MAR04946
   2 HCO3- [cytosol] + sulfate [extracellular] => 2 HCO3- [extracellular] + sulfate [cytosol]
   Genes: SLC26A3 or SLC26A8 or SLC26A1 or SLC26A7 or SLC26A2 or SLC26A9 or SLC26A11
   Evidence: PMID 12759755 Closed in the default model.

246. MAR06530
   chloride [extracellular] + 2 sulfate [cytosol] => chloride [cytosol] + 2 sulfate [extracellular]
   Genes: SLC26A6

247. MAR07699
   2 Na+ [extracellular] + sulfate [extracellular] => 2 Na+ [cytosol] + sulfate [cytosol]
   Genes: SLC13A1 or SLC13A4 Closed in the default model.

248. MAR07770
   sulfate [cytosol] <=> sulfate [lysosome]

249. MAR09626
   sulfate [endoplasmic reticulum] <=> sulfate [cytosol]

250. Active Transport, EC 4.1.3.6
   ATP [cytosol] + H2O [cytosol] + sulfate [cytosol] => ADP [cytosol] + H+ [cytosol] + Pi [cytosol] + sulfate [extracellular]
   Evidence: PMID 15297262 Closed in the default model.

251. MAR07700
   3 Na+ [extracellular] + sulfate [extracellular] => 3 Na+ [cytosol] + sulfate [cytosol]
   Genes: SLC13A1 Closed in the default model.

252. Transport of 5-Hydroxyindoleacetate
   sulfate [cytosol] + 5-hydroxyindoleacetate [extracellular] <=> 5-hydroxyindoleacetate [cytosol] + sulfate [extracellular]
   Genes: SLC4A1

253. MAR08736
   oxalate [cytosol] + 2 sulfate [extracellular] => oxalate [extracellular] + 2 sulfate [cytosol]
   Genes: SLC26A6

254. MAR07902
   2 HCO3- [cytosol] + oxalate [extracellular] => 2 HCO3- [extracellular] + oxalate [cytosol]
   Genes: SLC26A3 or SLC26A1 or SLC26A2

255. MAR06531
   2 chloride [extracellular] + oxalate [cytosol] => 2 chloride [cytosol] + oxalate [extracellular]
   Genes: SLC26A6

256. MAR06331
   oxalate [cytosol] + Pi [mitochondria] => oxalate [mitochondria] + Pi [cytosol]
   Genes: SLC25A10
   Evidence: PMID 14598172, 10585886, 4424886, 4441366, 5099217, 8329439 Closed in the default model.

257. Transport of Quinolinic Acid
   sulfate [cytosol] + quinolinate [extracellular] <=> quinolinate [cytosol] + sulfate [extracellular]
   Genes: SLC22A6

258. MAR09590
   2 H+ [extracellular] + sulfate [extracellular] => 2 H+ [cytosol] + sulfate [cytosol]
   Genes: SLC26A1 or SLC26A2 Closed in the default model.

259. Folate Transport by Oats
   folate [extracellular] + sulfate [cytosol] => folate [cytosol] + sulfate [extracellular]
   Genes: SLC22A7 or SLC22A8 or SLC22A11 Closed in the default model.

260. Transport of Methylmalonate, Antiport with Sulphate
   methylmalonate [cytosol] + sulfate [extracellular] => sulfate [cytosol] + methylmalonate [extracellular]
   Evidence: PMID 18213522 Closed in the default model.

261. MAR05432
   HCO3- [cytosol] + Na+ [cytosol] => HCO3- [extracellular] + Na+ [extracellular]
   Genes: SLC4A7

262. MAR05448
   HCO3- [cytosol] + 2 Na+ [cytosol] => HCO3- [extracellular] + 2 Na+ [extracellular]
   Genes: SLC4A4 or SLC4A5
   Evidence: PMID 14722772

263. MAR06061
   GSH [cytosol] + HCO3- [cytosol] + taurolithocholate [extracellular] => GSH [extracellular] + HCO3- [extracellular] + taurolithocholate [cytosol]
   Genes: SLCO1A2 and SLCO1B3
   Evidence: PMID 11076394, 11076396, 14579113 Closed in the default model.

264. Transprot of Taurolithocholate, Peroxisomal
   taurolithocholate [cytosol] => taurolithocholate [peroxisome] Closed in the default model.

265. MAR06062
   glycolithocholate [extracellular] + GSH [cytosol] + HCO3- [cytosol] => glycolithocholate [cytosol] + GSH [extracellular] + HCO3- [extracellular]
   Genes: SLCO1A2 and SLCO1B3
   Evidence: PMID 11076394, 11076396, 14579113 Closed in the default model.

266. MAR06064
   GSH [cytosol] + HCO3- [cytosol] + tauroursodeoxycholate [extracellular] => GSH [extracellular] + HCO3- [extracellular] + tauroursodeoxycholate [cytosol]
   Genes: SLCO1A2 and SLCO1B3
   Evidence: PMID 11076394, 11076396, 14579113 Closed in the default model.

267. MAR06065
   glycoursodeoxycholate [extracellular] + GSH [cytosol] + HCO3- [cytosol] => glycoursodeoxycholate [cytosol] + GSH [extracellular] + HCO3- [extracellular]
   Genes: SLCO1A2 and SLCO1B3
   Evidence: PMID 11076394, 11076396, 14579113 Closed in the default model.

268. MAR06066
   GSH [cytosol] + HCO3- [cytosol] + sulfoglycolithocholate [extracellular] => GSH [extracellular] + HCO3- [extracellular] + sulfoglycolithocholate [cytosol]
   Genes: SLCO1A2 and SLCO1B3
   Evidence: PMID 11076394, 11076396, 14579113 Closed in the default model.

269. MAR06067
   GSH [cytosol] + HCO3- [cytosol] + sulfotaurolithocholate [extracellular] => GSH [extracellular] + HCO3- [extracellular] + sulfotaurolithocholate [cytosol]
   Genes: SLCO1A2 and SLCO1B3
   Evidence: PMID 11076394, 11076396, 14579113 Closed in the default model.

270. MAR06392
   ATP [cytosol] + H2O [cytosol] + sulfotaurolithocholate [cytosol] => ADP [cytosol] + H+ [cytosol] + Pi [cytosol] + sulfotaurolithocholate [extracellular]
   Genes: ABCC1
   Evidence: PMID 17404808 Closed in the default model.

271. MAR06089
   glutathionyl-leukotriene C4 [cytosol] + HCO3- [cytosol] + sulfotaurolithocholate [extracellular] => glutathionyl-leukotriene C4 [extracellular] + HCO3- [extracellular] + sulfotaurolithocholate [cytosol]
   Genes: SLCO1A2 and SLCO1B3
   Evidence: PMID 11076394, 11076396, 14579113 Closed in the default model.

272. MAR06090
   HCO3- [cytosol] + S-glutathionyl-2-4-dinitrobenzene [cytosol] + sulfotaurolithocholate [extracellular] => HCO3- [extracellular] + S-glutathionyl-2-4-dinitrobenzene [extracellular] + sulfotaurolithocholate [cytosol]
   Genes: SLCO1A2 and SLCO1B3
   Evidence: PMID 11076394, 11076396, 14579113 Closed in the default model.

273. MAR06091
   HCO3- [cytosol] + S-glutathionyl-ethacrynic acid [cytosol] + sulfotaurolithocholate [extracellular] => HCO3- [extracellular] + S-glutathionyl-ethacrynic acid [extracellular] + sulfotaurolithocholate [cytosol]
   Genes: SLCO1A2 and SLCO1B3
   Evidence: PMID 11076394, 11076396, 14579113 Closed in the default model.

274. MAR09621
   Na+ [extracellular] + sulfotaurolithocholate [extracellular] => Na+ [cytosol] + sulfotaurolithocholate [cytosol]
   Genes: SLC10A6

275. MAR06068
   glutathionyl-leukotriene C4 [cytosol] + HCO3- [cytosol] + lithocholate [extracellular] => glutathionyl-leukotriene C4 [extracellular] + HCO3- [extracellular] + lithocholate [cytosol]
   Genes: SLCO1A2 and SLCO1B3
   Evidence: PMID 11076394, 11076396, 14579113 Closed in the default model.

276. Transport of Lithocholate, Active Transport, EC 6.3.2.11
   ATP [cytosol] + H2O [cytosol] + lithocholate [cytosol] => ADP [cytosol] + H+ [cytosol] + lithocholate [extracellular] + Pi [cytosol]
   Genes: ABCB11 or ABCC3 or ABCC11
   Evidence: PMID 19498215 Closed in the default model.

277. MAR06069
   HCO3- [cytosol] + lithocholate [extracellular] + S-glutathionyl-2-4-dinitrobenzene [cytosol] => HCO3- [extracellular] + lithocholate [cytosol] + S-glutathionyl-2-4-dinitrobenzene [extracellular]
   Genes: SLCO1A2 and SLCO1B3
   Evidence: PMID 11076394, 11076396, 14579113 Closed in the default model.

278. Transport of Lithocholate, Sodium Symport
   lithocholate [cytosol] + Na+ [cytosol] => lithocholate [extracellular] + Na+ [extracellular]
   Genes: SLC10A1
   Evidence: PMID 19498215 Closed in the default model.

279. MAR06070
   HCO3- [cytosol] + lithocholate [extracellular] + S-glutathionyl-ethacrynic acid [cytosol] => HCO3- [extracellular] + lithocholate [cytosol] + S-glutathionyl-ethacrynic acid [extracellular]
   Genes: SLCO1A2 and SLCO1B3
   Evidence: PMID 11076394, 11076396, 14579113 Closed in the default model.

280. MAR06071
   glutathionyl-leukotriene C4 [cytosol] + HCO3- [cytosol] + taurolithocholate [extracellular] => glutathionyl-leukotriene C4 [extracellular] + HCO3- [extracellular] + taurolithocholate [cytosol]
   Genes: SLCO1A2 and SLCO1B3
   Evidence: PMID 11076394, 11076396, 14579113 Closed in the default model.

281. MAR06073
   HCO3- [cytosol] + S-glutathionyl-ethacrynic acid [cytosol] + taurolithocholate [extracellular] => HCO3- [extracellular] + S-glutathionyl-ethacrynic acid [extracellular] + taurolithocholate [cytosol]
   Genes: SLCO1A2 and SLCO1B3
   Evidence: PMID 11076394, 11076396, 14579113 Closed in the default model.

282. MAR06074
   glutathionyl-leukotriene C4 [cytosol] + glycolithocholate [extracellular] + HCO3- [cytosol] => glutathionyl-leukotriene C4 [extracellular] + glycolithocholate [cytosol] + HCO3- [extracellular]
   Genes: SLCO1A2 and SLCO1B3
   Evidence: PMID 11076394, 11076396, 14579113 Closed in the default model.

283. MAR06076
   glycolithocholate [extracellular] + HCO3- [cytosol] + S-glutathionyl-ethacrynic acid [cytosol] => glycolithocholate [cytosol] + HCO3- [extracellular] + S-glutathionyl-ethacrynic acid [extracellular]
   Genes: SLCO1A2 and SLCO1B3
   Evidence: PMID 11076394, 11076396, 14579113 Closed in the default model.

284. MAR06080
   glutathionyl-leukotriene C4 [cytosol] + HCO3- [cytosol] + tauroursodeoxycholate [extracellular] => glutathionyl-leukotriene C4 [extracellular] + HCO3- [extracellular] + tauroursodeoxycholate [cytosol]
   Genes: SLCO1A2 and SLCO1B3
   Evidence: PMID 11076394, 11076396, 14579113 Closed in the default model.

285. MAR06082
   HCO3- [cytosol] + S-glutathionyl-ethacrynic acid [cytosol] + tauroursodeoxycholate [extracellular] => HCO3- [extracellular] + S-glutathionyl-ethacrynic acid [extracellular] + tauroursodeoxycholate [cytosol]
   Genes: SLCO1A2 and SLCO1B3
   Evidence: PMID 11076394, 11076396, 14579113 Closed in the default model.

286. MAR06083
   glutathionyl-leukotriene C4 [cytosol] + glycoursodeoxycholate [extracellular] + HCO3- [cytosol] => glutathionyl-leukotriene C4 [extracellular] + glycoursodeoxycholate [cytosol] + HCO3- [extracellular]
   Genes: SLCO1A2 and SLCO1B3
   Evidence: PMID 11076394, 11076396, 14579113 Closed in the default model.

287. MAR06085
   glycoursodeoxycholate [extracellular] + HCO3- [cytosol] + S-glutathionyl-ethacrynic acid [cytosol] => glycoursodeoxycholate [cytosol] + HCO3- [extracellular] + S-glutathionyl-ethacrynic acid [extracellular]
   Genes: SLCO1A2 and SLCO1B3
   Evidence: PMID 11076394, 11076396, 14579113 Closed in the default model.

288. MAR06086
   glutathionyl-leukotriene C4 [cytosol] + HCO3- [cytosol] + sulfoglycolithocholate [extracellular] => glutathionyl-leukotriene C4 [extracellular] + HCO3- [extracellular] + sulfoglycolithocholate [cytosol]
   Genes: SLCO1A2 and SLCO1B3
   Evidence: PMID 11076394, 11076396, 14579113 Closed in the default model.

289. MAR06087
   HCO3- [cytosol] + S-glutathionyl-2-4-dinitrobenzene [cytosol] + sulfoglycolithocholate [extracellular] => HCO3- [extracellular] + S-glutathionyl-2-4-dinitrobenzene [extracellular] + sulfoglycolithocholate [cytosol]
   Genes: SLCO1A2 and SLCO1B3
   Evidence: PMID 11076394, 11076396, 14579113 Closed in the default model.

290. MAR06096
   HCO3- [cytosol] + thyroxine [extracellular] => HCO3- [extracellular] + thyroxine [cytosol]
   Genes: SLCO1A2 or SLCO4A1 or SLCO1B1 or SLCO1C1 Closed in the default model.

291. MAR06055
   thyroxine [cytosol] => thyroxine [extracellular]
   Genes: SLCO4A1 or SLCO1B1 or SLCO1C1 or SLC16A2 or SLCO3A1
   Evidence: PMID 12883891, 12856180, 11023036, 1554704, 18021224, 4553030, 793184, 8725559, 8781017, 12739169 Closed in the default model.

292. MAR06097
   GSH [cytosol] + HCO3- [cytosol] + thyroxine [extracellular] => GSH [extracellular] + HCO3- [extracellular] + thyroxine [cytosol]
   Genes: SLCO1A2 and SLCO1B3
   Evidence: PMID 11076394, 11076396, 14579113 Closed in the default model.

293. MAR06111
   glutathionyl-leukotriene C4 [cytosol] + HCO3- [cytosol] + thyroxine [extracellular] => glutathionyl-leukotriene C4 [extracellular] + HCO3- [extracellular] + thyroxine [cytosol]
   Genes: SLCO1A2 and SLCO1B3
   Evidence: PMID 14579113, 11076396 Closed in the default model.

294. MAR06113
   HCO3- [cytosol] + S-glutathionyl-ethacrynic acid [cytosol] + thyroxine [extracellular] => HCO3- [extracellular] + S-glutathionyl-ethacrynic acid [extracellular] + thyroxine [cytosol]
   Genes: SLCO1A2 and SLCO1B3
   Evidence: PMID 14579113, 11076396 Closed in the default model.

295. MAR06098
   HCO3- [cytosol] + triiodothyronine [extracellular] => HCO3- [extracellular] + triiodothyronine [cytosol]
   Genes: SLCO1A2 or SLCO4A1 or SLCO1B3 or SLCO1B1 or SLCO1C1 Closed in the default model.

296. MAR06056
   triiodothyronine [cytosol] <=> triiodothyronine [extracellular]
   Genes: SLC16A2
   Evidence: PMID 12883891, 12856180, 11023036, 1554704, 18021224, 4553030, 793184, 8725559, 8781017, 12739169

297. MAR06099
   GSH [cytosol] + HCO3- [cytosol] + triiodothyronine [extracellular] => GSH [extracellular] + HCO3- [extracellular] + triiodothyronine [cytosol]
   Genes: SLCO1A2 and SLCO1B3
   Evidence: PMID 11076394, 11076396, 14579113 Closed in the default model.

298. MAR06797
   triiodothyronine [cytosol] <=> triiodothyronine [endoplasmic reticulum]

299. MAR06114
   glutathionyl-leukotriene C4 [cytosol] + HCO3- [cytosol] + triiodothyronine [extracellular] => glutathionyl-leukotriene C4 [extracellular] + HCO3- [extracellular] + triiodothyronine [cytosol]
   Genes: SLCO1A2 and SLCO1B3
   Evidence: PMID 14579113, 11076396 Closed in the default model.

300. MAR06115
   HCO3- [cytosol] + S-glutathionyl-2-4-dinitrobenzene [cytosol] + triiodothyronine [extracellular] => HCO3- [extracellular] + S-glutathionyl-2-4-dinitrobenzene [extracellular] + triiodothyronine [cytosol]
   Genes: SLCO1A2 and SLCO1B3
   Evidence: PMID 14579113, 11076396 Closed in the default model.

301. MAR06116
   HCO3- [cytosol] + S-glutathionyl-ethacrynic acid [cytosol] + triiodothyronine [extracellular] => HCO3- [extracellular] + S-glutathionyl-ethacrynic acid [extracellular] + triiodothyronine [cytosol]
   Genes: SLCO1A2 and SLCO1B3
   Evidence: PMID 14579113, 11076396 Closed in the default model.

302. MAR06100
   GSH [cytosol] + HCO3- [cytosol] + reverse triiodthyronine [extracellular] => GSH [extracellular] + HCO3- [extracellular] + reverse triiodthyronine [cytosol]
   Genes: SLCO1A2 and SLCO1B3
   Evidence: PMID 11076394, 11076396, 14579113 Closed in the default model.

303. MAR06257
   reverse triiodthyronine [cytosol] => reverse triiodthyronine [extracellular]
   Genes: SLCO4A1 or SLCO1B1 or SLCO1C1
   Evidence: PMID 12883891, 12856180, 11023036, 1554704, 18021224, 4553030, 793184, 8725559, 8781017, 12739169 Closed in the default model.

304. MAR06117
   glutathionyl-leukotriene C4 [cytosol] + HCO3- [cytosol] + reverse triiodthyronine [extracellular] => glutathionyl-leukotriene C4 [extracellular] + HCO3- [extracellular] + reverse triiodthyronine [cytosol]
   Genes: SLCO1A2 and SLCO1B3
   Evidence: PMID 14579113, 11076396 Closed in the default model.

305. MAR06118
   HCO3- [cytosol] + reverse triiodthyronine [extracellular] + S-glutathionyl-2-4-dinitrobenzene [cytosol] => HCO3- [extracellular] + reverse triiodthyronine [cytosol] + S-glutathionyl-2-4-dinitrobenzene [extracellular]
   Genes: SLCO1A2 and SLCO1B3
   Evidence: PMID 14579113, 11076396 Closed in the default model.

306. MAR06119
   HCO3- [cytosol] + reverse triiodthyronine [extracellular] + S-glutathionyl-ethacrynic acid [cytosol] => HCO3- [extracellular] + reverse triiodthyronine [cytosol] + S-glutathionyl-ethacrynic acid [extracellular]
   Genes: SLCO1A2 and SLCO1B3
   Evidence: PMID 14579113, 11076396 Closed in the default model.

307. MAR06101
   HCO3- [cytosol] + prostaglandin E2 [extracellular] => HCO3- [extracellular] + prostaglandin E2 [cytosol]
   Genes: SLCO1A2 or SLCO4A1 or SLCO2A1 or SLCO3A1 Closed in the default model.

308. MAR08935
   ATP [cytosol] + H2O [cytosol] + prostaglandin E2 [cytosol] => ADP [cytosol] + H+ [cytosol] + Pi [cytosol] + prostaglandin E2 [extracellular]
   Genes: ABCC4

309. MAR06102
   GSH [cytosol] + HCO3- [cytosol] + prostaglandin E2 [extracellular] => GSH [extracellular] + HCO3- [extracellular] + prostaglandin E2 [cytosol]
   Genes: SLCO1A2 and SLCO1B3
   Evidence: PMID 11076394, 11076396, 14579113 Closed in the default model.

310. MAR06120
   glutathionyl-leukotriene C4 [cytosol] + HCO3- [cytosol] + prostaglandin E2 [extracellular] => glutathionyl-leukotriene C4 [extracellular] + HCO3- [extracellular] + prostaglandin E2 [cytosol]
   Genes: SLCO1A2 and SLCO1B3
   Evidence: PMID 14579113, 11076396 Closed in the default model.

311. MAR06121
   HCO3- [cytosol] + prostaglandin E2 [extracellular] + S-glutathionyl-2-4-dinitrobenzene [cytosol] => HCO3- [extracellular] + prostaglandin E2 [cytosol] + S-glutathionyl-2-4-dinitrobenzene [extracellular]
   Genes: SLCO1A2 and SLCO1B3
   Evidence: PMID 14579113, 11076396 Closed in the default model.

312. MAR06122
   HCO3- [cytosol] + prostaglandin E2 [extracellular] + S-glutathionyl-ethacrynic acid [cytosol] => HCO3- [extracellular] + prostaglandin E2 [cytosol] + S-glutathionyl-ethacrynic acid [extracellular]
   Genes: SLCO1A2 and SLCO1B3
   Evidence: PMID 14579113, 11076396 Closed in the default model.

313. MAR06246
   prostaglandin E2 [extracellular] => prostaglandin E2 [cytosol]
   Genes: SLC22A2 or SLC22A3 or SLCO2A1 or SLC22A1 or SLCO3A1
   Evidence: PMID 12883891, 12856180, 11023036, 1554704, 18021224, 4553030, 793184, 8725559, 8781017, 12739169 Closed in the default model.

314. MAR06103
   GSH [cytosol] + HCO3- [cytosol] + leukotriene C4 [extracellular] => GSH [extracellular] + HCO3- [extracellular] + leukotriene C4 [cytosol]
   Genes: SLCO1B1
   Evidence: PMID 11076394, 11076396, 14579113 Closed in the default model.

315. MAR01082
   leukotriene C4 [cytosol] => leukotriene C4 [extracellular]
   Genes: ABCC1
   Evidence: PMID 2753893, 10064732 Closed in the default model.

316. MAR06126
   glutathionyl-leukotriene C4 [cytosol] + HCO3- [cytosol] + leukotriene C4 [extracellular] => glutathionyl-leukotriene C4 [extracellular] + HCO3- [extracellular] + leukotriene C4 [cytosol]
   Genes: SLCO1B1
   Evidence: PMID 14579113, 11076396 Closed in the default model.

317. MAR06128
   HCO3- [cytosol] + leukotriene C4 [extracellular] + S-glutathionyl-ethacrynic acid [cytosol] => HCO3- [extracellular] + leukotriene C4 [cytosol] + S-glutathionyl-ethacrynic acid [extracellular]
   Genes: SLCO1B1
   Evidence: PMID 14579113, 11076396 Closed in the default model.

318. MAR08551
   HCO3- [cytosol] + leukotriene C4 [extracellular] => HCO3- [extracellular] + leukotriene C4 [cytosol]
   Genes: SLCO1B3 or SLCO1B1 Closed in the default model.

319. Leukotriene Transport by ABCa8
   ATP [cytosol] + H2O [cytosol] + leukotriene C4 [extracellular] => ADP [cytosol] + H+ [cytosol] + leukotriene C4 [cytosol] + Pi [cytosol]
   Genes: ABCA8 Closed in the default model.

Subsystem: Transport reactions